De Novo Triacylglycerol Biosynthesis TG(a-21:0/a-21:0/a-13:0) (SMP0106851, PW107892)

Organism: Rattus norvegicus
Category: Metabolic

Summary
A triglyceride (TG, triacylglycerol, TAG, or triacylglyceride) is an ester derived from glycerol and three fatty acids. Triglycerides are the main constituents of body fat in humans and other animals, as well as vegetable fat. They are also present in the blood to enable the bidirectional transference of adipose fat and blood glucose from the liver, and are a major component of human skin oils (Wikipedia). De novo biosynthesis of triglycerides is also known as the phosphatidic acid pathway, and it is mainly associated with the liver and adipose tissue. All membrane-localized enzymes are coloured dark green in the image. First, dihydroxyacetone phosphate (or glycerone phosphate) from glycolysis is used by the cytosolic enzyme glycerol-3-phosphate dehydrogenase [NAD(+)] to synthesize sn-glycerol 3-phosphate. Second, the mitochondrial outer membrane enzyme glycerol-3-phosphate acyltransferase esterifies an acyl-group to the sn-1 position of sn-glycerol 3-phosphate to form 1-acyl-sn-glycerol 3-phosphate (lysophosphatidic acid or LPA). The next three steps are localized to the endoplasmic reticulum membrane. The enzyme 1-acyl-sn-glycerol-3-phosphate acyltransferase converts LPA into phosphatidic acid (1,2-diacyl-sn-glycerol 3-phosphate) by esterifying an acyl-group to the sn-2 position of the glycerol backbone. Next, magnesium-dependent phosphatidate phosphatase catalyzes the conversion of phosphatidic acid into diacylglycerol. Last, the enzyme diacylglycerol O-acyltransferase synthesizes triacylglycerol from diacylglycerol and a fatty acyl-CoA.

Proteins
Glycerol-3-phosphate dehydrogenase [NAD(+)] (Gpd1l, D3ZAP9); Glycerol-3-phosphate acyltransferase 2, mitochondrial (Gpat2, D3ZI76); 1-acylglycerol-3-phosphate O-acyltransferase 1; Lipin 2; Diacylglycerol O-acyltransferase 1 (Dgat1, Q9ERM3)

Metabolites
Anteisoheneicosanoyl-CoA; Anteisotridecanoyl-CoA; Coenzyme A; DG(a-21:0/a-21:0/0:0); Dihydroxyacetone phosphate; Glycerol 3-phosphate; Hydrogen Ion; LPA(a-21:0/0:0); NAD; NADH; PA(a-21:0/a-21:0); Phosphate; TG(a-21:0/a-21:0/a-13:0); Water

Reactions and transport
1. NADH + Dihydroxyacetone phosphate + Hydrogen Ion => NAD + Glycerol 3-phosphate; catalyst: Glycerol-3-phosphate dehydrogenase [NAD(+)], cytoplasmic (Gpd1l)
2. Anteisoheneicosanoyl-CoA + Glycerol 3-phosphate => Coenzyme A + LPA(a-21:0/0:0); catalyst: Glycerol-3-phosphate acyltransferase 2, mitochondrial (Gpat2)
3. Transport: LPA(a-21:0/0:0) [Mitochondrial Outer Membrane] => LPA(a-21:0/0:0) [Endoplasmic Reticulum Membrane]
4. Anteisoheneicosanoyl-CoA + LPA(a-21:0/0:0) => Coenzyme A + PA(a-21:0/a-21:0); catalyst: 1-acylglycerol-3-phosphate O-acyltransferase 1
5. Water + PA(a-21:0/a-21:0) => DG(a-21:0/a-21:0/0:0) + Phosphate; catalyst: Lipin 2
6. Anteisotridecanoyl-CoA + DG(a-21:0/a-21:0/0:0) => Coenzyme A + TG(a-21:0/a-21:0/a-13:0); catalyst: Diacylglycerol O-acyltransferase (Dgat1)

Linked pathways
Glycolysis via Dihydroxyacetone phosphate